paralleltestYl (jdtibochab/sensitivityAnalysis): Glycerophospholipid metabolism
Organism: Yarrowia lipolytica CLIB122
44 reactions and 28 genes.

reaction | equation | compartment | EC | gene rule | PMID
CDP-diacylglycerol synthase | CTP + H+ + Phosphatidate ⇌ CDPdiacylglycerol + Diphosphate | compartment s | - | YALI0E14443g | -
phosphatidylinositol synthase | CDPdiacylglycerol + Myo-Inositol → H+ + CMP + 1-phosphatidyl-1D-myo-inositol_ActiveX VT | compartment s | - | YALI0F20328g | -
PS synthase | CDPdiacylglycerol + L-Serine → H+ + CMP + phosphatidyl-L-serine | compartment s | - | YALI0D08514g | -
CDP-diacylglycerol synthase | CTP + H+ + Phosphatidate ⇌ CDPdiacylglycerol + Diphosphate | compartment p | - | YALI0E14443g | -
cardiolipin synthase | H+ + CDPdiacylglycerol + Phosphatidylglycerol → CMP + Cardiolipin | compartment p | - | YALI0F23837g | -
CL phospholipase | H2O + Cardiolipin → H+ + monolysocardiolipin + fatty acid | compartment p | - | YALI0D17842g | -
MLCL:PC acyltransferase | Phosphatidylcholine + monolysocardiolipin ⇌ 1 Acyl sn glycerol 3 phosphocholine yeast specific C2420H4922N100O700P100 + Cardiolipin | compartment p | - | YALI0C14036g | -
lysophosphatidylcholine acyltransferase | 1 Acyl sn glycerol 3 phosphocholine yeast specific C2420H4922N100O700P100 + Acyl-CoA → Phosphatidylcholine + CoA | compartment p | - | - | -
lysoPC acyltransferase, mitochondrial membrane | 1 Acyl sn glycerol 3 phosphocholine yeast specific C2420H4922N100O700P100 + Acyl-CoA → Phosphatidylcholine + CoA | compartment p | - | - | -
phosphatidylglycerolphosphate synthase | CDPdiacylglycerol + Glycerol 3-phosphate → H+ + CMP + Phosphatidylglycerophosphate | compartment p | - | YALI0E14102g | -
PGP phosphatase | H2O + Phosphatidylglycerophosphate → Phosphate + Phosphatidylglycerol | compartment p | - | YALI0A14157g | -
PG phospholipase C | H2O + Phosphatidylglycerol → 2 H+ + Glycerol 3-phosphate + diglyceride_ActiveX VT | compartment p | - | YALI0F08217g | -
ethanolamine kinase | ATP + Ethanolamine → H+ + ADP + Ethanolamine phosphate | cytosol | - | YALI0E16907g | -
phosphoethanolamine cytidyltransferase | H+ + CTP + Ethanolamine phosphate → Diphosphate + CDPethanolamine | cytosol | - | YALI0C06303g | -
glycerol-3-phosphate dehydrogenase (NAD) | H+ + NADH + Dihydroxyacetone phosphate → NAD+ + Glycerol 3-phosphate | cytosol | - | YALI0B02948g | -
glycerol-3-phosphate/dihydroxyacetone phosphate acyltransferase | Acyl-CoA + Dihydroxyacetone phosphate → CoA + acylglycerone phosphate | compartment s | - | YALI0C00209g | -
glycerol-3-phosphate/dihydroxyacetone phosphate acyltransferase | Acyl-CoA + Dihydroxyacetone phosphate → acylglycerone phosphate + CoA | lysosome | - | YALI0C00209g | -
acyldihydroxyacetonephosphate reductase | acylglycerone phosphate + H+ + NADPH ⇌ 1 Acyl sn glycerol 3 phosphate C1920H3622O700P100 + NADP+ | lysosome | - | - | -
glycerol-3-phosphate/dihydroxyacetone phosphate acyltransferase | Acyl-CoA + Glycerol 3-phosphate → CoA + 1 Acyl sn glycerol 3 phosphate C1920H3622O700P100 | compartment s | - | YALI0C00209g | - Closed in the default model.
glycerophosphodiester phosphodiesterase (glycerophosphocholine) | H2O + Sn-Glycero-3-phosphocholine → H+ + Choline + Glycerol 3-phosphate | cytosol | - | YALI0E32791g | -
choline kinase | ATP + Choline → H+ + ADP + Choline phosphate | cytosol | - | YALI0E16907g | -
choline phosphate cytididyltransferase | H+ + Choline phosphate + CTP → Diphosphate + CDPcholine | cytosol | - | YALI0D18271g | -
phosphatidylserine decarboxylase | H+ + phosphatidyl-L-serine → CO2 + Phosphatidylethanolamine | compartment p | - | YALI0D21604g | -
phosphatidylserine decarboxylase | H+ + phosphatidyl-L-serine → CO2 + Phosphatidylethanolamine | mitochondrial intermembrane space | - | YALI0D03480g | -
phosphatidylserine decarboxylase | H+ + phosphatidyl-L-serine → CO2 + Phosphatidylethanolamine | compartment w | - | YALI0D03480g | -
choline/ethanolaminephosphotransferase | CDPethanolamine + diglyceride_ActiveX VT → CMP + Phosphatidylethanolamine | compartment s | - | YALI0C10989g | - Closed in the default model.
PE diacylglycerol acyltransferase | H+ + Phosphatidylethanolamine + diglyceride_ActiveX VT ⇌ Triglyceride + Acyl-glycerophosphoethanolamine | compartment s | - | YALI0E16797g | -
phosphatidylethanolamine methyltransferase | S-Adenosyl-L-methionine + Phosphatidylethanolamine → H+ + S-Adenosyl-L-homocysteine + phosphatidyl-N-methylethanolamine_ActiveX VT | compartment s | - | YALI0E06061g | -
phospholipid methyltransferase | S-Adenosyl-L-methionine + phosphatidyl-N-methylethanolamine_ActiveX VT → H+ + S-Adenosyl-L-homocysteine + Phosphatidyl N dimethylethanolamine | compartment s | - | YALI0E12441g | -
phospholipid methyltransferase | S-Adenosyl-L-methionine + Phosphatidyl N dimethylethanolamine → H+ + S-Adenosyl-L-homocysteine + Phosphatidylcholine | compartment s | - | YALI0E12441g | -
PC phospholipase B | H2O + Phosphatidylcholine → H+ + 1 Acyl sn glycerol 3 phosphocholine yeast specific C2420H4922N100O700P100 + fatty acid | compartment s | - | YALI0B11044g | -
LPC phospholipase B | H2O + 1 Acyl sn glycerol 3 phosphocholine yeast specific C2420H4922N100O700P100 → H+ + Sn-Glycero-3-phosphocholine + fatty acid | compartment s | - | YALI0B11044g | -
cholinephosphotransferase | CDPcholine + diglyceride_ActiveX VT → CMP + Phosphatidylcholine | compartment s | - | YALI0C10989g | - Closed in the default model.
PC phospholipase B | H2O + Phosphatidylcholine → H+ + 1 Acyl sn glycerol 3 phosphocholine yeast specific C2420H4922N100O700P100 + fatty acid | o | - | YALI0E16060g or YALI0D08206g or YALI0B01771g or YALI0E22462g | -
LPC phospholipase B | H2O + 1 Acyl sn glycerol 3 phosphocholine yeast specific C2420H4922N100O700P100 → H+ + Sn-Glycero-3-phosphocholine + fatty acid | o | - | YALI0E16060g or YALI0D08206g or YALI0B01771g or YALI0E22462g | -
PE phospholipase B | H2O + Phosphatidylethanolamine → H+ + fatty acid + Acyl-glycerophosphoethanolamine | o | - | YALI0E16060g or YALI0D08206g or YALI0B01771g or YALI0E22462g | -
LPE phospholipase B | H2O + Acyl-glycerophosphoethanolamine → H+ + fatty acid + Sn-Glycero-3-phosphoethanolamine | o | - | YALI0E16060g or YALI0D08206g or YALI0B01771g or YALI0E22462g | -
PS phospholipase B | H2O + phosphatidyl-L-serine → H+ + fatty acid + 1-acylglycerophosphoserine | o | - | YALI0E16060g or YALI0D08206g or YALI0B01771g or YALI0E22462g | -
LPS phospholipase B | H2O + 1-acylglycerophosphoserine → H+ + fatty acid + Glycerophosphoserine | o | - | YALI0E16060g or YALI0D08206g or YALI0B01771g or YALI0E22462g | -
LPI phospholipase B | H2O + 1-acylglycerophosphoinositol → H+ + Sn-Glycero-3-phospho-1-inositol + fatty acid | o | - | YALI0E16060g or YALI0D08206g or YALI0B01771g or YALI0E22462g | -
PC phospholipase D | H2O + Phosphatidylcholine → H+ + Choline + Phosphatidate | o | - | YALI0E18898g | -
phospholipase D | H2O + Phosphatidylcholine → H+ + Choline + Phosphatidate | o | - | YALI0E18898g | -
glycerol-3-phosphate dehydrogenase (fad) | FAD + Glycerol 3-phosphate → Dihydroxyacetone phosphate + FADH2 | mitochondrion | - | YALI0B13970g | -
glycerol-3-phosphate dehydrogenase (NAD) | H+ + NADH + Dihydroxyacetone phosphate → NAD+ + Glycerol 3-phosphate | mitochondrion | - | YALI0B02948g | -

Genes: YALI0E14443g, YALI0E16907g, YALI0D18271g, YALI0B13970g, YALI0B02948g, YALI0C00209g, YALI0E32791g, YALI0D21604g, YALI0D03480g, YALI0C06303g, YALI0F23837g, YALI0A14157g, YALI0D17842g, YALI0C14036g, YALI0C10989g, YALI0E16797g, YALI0B11044g, YALI0E16060g, YALI0D08206g, YALI0B01771g, YALI0E22462g, YALI0F08217g, YALI0E18898g, YALI0E06061g, YALI0E14102g, YALI0F20328g, YALI0D08514g, YALI0E12441g